Exchange and demand reactions in Limosilactobacillus fermentum
Subsystem of Lactobacillus fermentum 28-3-CHN (Tjmoutinho/Lactobacillus), a genome-scale metabolic model of Limosilactobacillus fermentum. It holds 76 reactions.

Boundary reactions, extracellular, both ways: H+; L-methionine R-oxide; Pb; Glycine; Salicin; Cd2+; GLUM; D-Fructose; H2O; L-Glutamate; Na+; Cu2+; Glycerol-3-phosphate; D-Mannitol; GLCN; NH3; L-Arginine; Ornithine; Fe2+; Maltose; Nicotinamide ribonucleotide; Phosphate; L-Methionine; Zn2+; D-Glucose; Sucrose; Dulcose; D-Serine; L-Serine; Xylose; D-Methionine; N-Acetyl-D-glucosamine; Ursin; XAN; Riboflavin; Sorbitol; D-Alanine; Galactose; Mg; L-Malate; D-Mannose; L-Lysine; fe3; Mn2+; Co2+; L-Methionine S-oxide; 2-Oxoglutarate; Hg2+; TRHL; HYXN; BIOT; O2; Uracil; L-Glutamine; K+; Thiamin; CELB; CO2; H2S2O3; L-Isoleucine; Ca2+; Spermidine; Heme; Cl-; Menaquinone 7; ocdca; Folate; Dephospho-CoA; L-Leucine; L-Tryptophan; L-Tyrosine; L-Phenylalanine; CoA; Oxidized glutathione; Sulfate.

Boundary reactions, cytosol, both ways: Biomass.